One subsystem of Model Exported from COBRA Toolbox (emilpaulitz/PCM), a genome-scale metabolic model of an organism or community that the file does not name: 5926 reactions and 125 genes (part 117 of 223).

reaction | equation | compartment | EC | gene rule | PMID
photosystem II | 2 H2O, water [chloroplast] + 4 H+, proton [chloroplast] + 4 Photon [chloroplast] + 2 Plastoquinone-9 [chloroplast] + 0.00847227 prot_G00024 [chloroplast] + 0.00585607 prot_G00137 [chloroplast] + 0.00852701 prot_G00232 [chloroplast] + 0.0043989 prot_G00284 [chloroplast] + 0.00411388 prot_G00503 [chloroplast] + 0.00354605 prot_G00579 [chloroplast] + 0.0105973 prot_G00800 [chloroplast] + 0.00334461 prot_G00816 [chloroplast] + 0.00721216 prot_G01079 [chloroplast] + 0.0033811 prot_G01568 [chloroplast] + 0.0118793 prot_G01589 [chloroplast] + 0.0170967 prot_G01731 [chloroplast] + 0.014829 prot_G01779 [chloroplast] + 0.0144323 prot_P56761 [chloroplast] + 0.00342562 prot_P56779 [chloroplast] + 0.00150243 prot_P56781 [chloroplast] + 0.0025454 prot_P56782 [chloroplast] + 0.00239724 prot_P56790 [chloroplast] + 0.00163125 prot_P60129 [chloroplast] + 0.00139477 prot_P61839 [chloroplast] + 0.00161446 prot_P62095 [chloroplast] + 0.00152104 prot_P62100 [chloroplast] + 0.00138054 prot_P62109 [chloroplast] + 0.00172321 prot_P62113 [chloroplast] => O2, oxygen [chloroplast] + 4 H+, proton [thylakoidLumen] + 2 Plastoquinol-9 [chloroplast] | several | 1.10.3.9 | ATTanz_1_CG10300 and ATTanz_1_CG10430 and ATTanz_1_CG10940 and ATTanz_1_CG11450 and ATTanz_1_1G15490 and ATTanz_1_1G42390 and ATTanz_1_1G59910 and ATTanz_1_1G70640 and ATTanz_1_2G14190 and ATTanz_1_2G29960 and ATTanz_1_3G30260 and ATTanz_1_3G46540 and ATTanz_1_4G28350 and AtCg00070 and AtCg00080 and AtCg00220 and AtCg00270 and AtCg00300 and AtCg00550 and AtCg00560 and AtCg00570 and AtCg00580 and AtCg00690 and AtCg00700 | -
photosystem II | 2 H2O, water [chloroplast] + 4 H+, proton [chloroplast] + 4 Photon [chloroplast] + 2 Plastoquinone-9 [chloroplast] + 0.00847227 prot_G00024 [chloroplast] + 0.00585607 prot_G00137 [chloroplast] + 0.00852701 prot_G00232 [chloroplast] + 0.0043989 prot_G00284 [chloroplast] + 0.00411388 prot_G00503 [chloroplast] + 0.00354605 prot_G00579 [chloroplast] + 0.0105973 prot_G00800 [chloroplast] + 0.00334461 prot_G00816 [chloroplast] + 0.00721216 prot_G01079 [chloroplast] + 0.0118793 prot_G01589 [chloroplast] + 0.0170967 prot_G01639 [chloroplast] + 0.0033811 prot_G01722 [chloroplast] + 0.014829 prot_G01779 [chloroplast] + 0.0144323 prot_P56761 [chloroplast] + 0.00342562 prot_P56779 [chloroplast] + 0.00150243 prot_P56781 [chloroplast] + 0.0025454 prot_P56782 [chloroplast] + 0.00239724 prot_P56790 [chloroplast] + 0.00163125 prot_P60129 [chloroplast] + 0.00139477 prot_P61839 [chloroplast] + 0.00161446 prot_P62095 [chloroplast] + 0.00152104 prot_P62100 [chloroplast] + 0.00138054 prot_P62109 [chloroplast] + 0.00172321 prot_P62113 [chloroplast] => O2, oxygen [chloroplast] + 4 H+, proton [thylakoidLumen] + 2 Plastoquinol-9 [chloroplast] | several | 1.10.3.9 | ATTanz_1_CG10300 and ATTanz_1_CG10430 and ATTanz_1_CG10930 and ATTanz_1_CG11460 and ATTanz_1_1G15490 and ATTanz_1_1G42390 and ATTanz_1_1G59910 and ATTanz_1_1G70640 and ATTanz_1_2G14190 and ATTanz_1_2G29960 and ATTanz_1_3G30260 and ATTanz_1_3G46540 and ATTanz_1_4G28350 and AtCg00070 and AtCg00080 and AtCg00220 and AtCg00270 and AtCg00300 and AtCg00550 and AtCg00560 and AtCg00570 and AtCg00580 and AtCg00690 and AtCg00700 | -
photosystem II | 2 H2O, water [chloroplast] + 4 H+, proton [chloroplast] + 4 Photon [chloroplast] + 2 Plastoquinone-9 [chloroplast] + 0.00847227 prot_G00024 [chloroplast] + 0.00585607 prot_G00137 [chloroplast] + 0.00852701 prot_G00232 [chloroplast] + 0.0043989 prot_G00284 [chloroplast] + 0.00411388 prot_G00503 [chloroplast] + 0.00354605 prot_G00579 [chloroplast] + 0.0105973 prot_G00800 [chloroplast] + 0.00334461 prot_G00816 [chloroplast] + 0.00721216 prot_G01079 [chloroplast] + 0.0033811 prot_G01636 [chloroplast] + 0.0266649 prot_G01698 [chloroplast] + 0.0118793 prot_G01706 [chloroplast] + 0.0167511 prot_G01767 [chloroplast] + 0.0144323 prot_P56761 [chloroplast] + 0.00342562 prot_P56779 [chloroplast] + 0.00150243 prot_P56781 [chloroplast] + 0.0025454 prot_P56782 [chloroplast] + 0.00239724 prot_P56790 [chloroplast] + 0.00163125 prot_P60129 [chloroplast] + 0.00139477 prot_P61839 [chloroplast] + 0.00161446 prot_P62095 [chloroplast] + 0.00152104 prot_P62100 [chloroplast] + 0.00138054 prot_P62109 [chloroplast] + 0.00172321 prot_P62113 [chloroplast] => O2, oxygen [chloroplast] + 4 H+, proton [thylakoidLumen] + 2 Plastoquinol-9 [chloroplast] | several | 1.10.3.9 | ATTanz_1_CG10190 and ATTanz_1_CG10540 and ATTanz_1_CG11040 and ATTanz_1_CG11350 and ATTanz_1_1G15490 and ATTanz_1_1G42390 and ATTanz_1_1G59910 and ATTanz_1_1G70640 and ATTanz_1_2G14190 and ATTanz_1_2G29960 and ATTanz_1_3G30260 and ATTanz_1_3G46540 and ATTanz_1_4G28350 and AtCg00070 and AtCg00080 and AtCg00220 and AtCg00270 and AtCg00300 and AtCg00550 and AtCg00560 and AtCg00570 and AtCg00580 and AtCg00690 and AtCg00700 | -
photosystem II | 2 H2O, water [chloroplast] + 4 H+, proton [chloroplast] + 4 Photon [chloroplast] + 2 Plastoquinone-9 [chloroplast] + 0.00847227 prot_G00024 [chloroplast] + 0.00585607 prot_G00137 [chloroplast] + 0.00852701 prot_G00232 [chloroplast] + 0.0043989 prot_G00284 [chloroplast] + 0.00411388 prot_G00503 [chloroplast] + 0.00354605 prot_G00579 [chloroplast] + 0.00334461 prot_G00816 [chloroplast] + 0.00721216 prot_G01079 [chloroplast] + 0.0106338 prot_G01365 [chloroplast] + 0.0118793 prot_G01575 [chloroplast] + 0.0170967 prot_G01673 [chloroplast] + 0.0033811 prot_G01684 [chloroplast] + 0.0266649 prot_G01696 [chloroplast] + 0.0144323 prot_P56761 [chloroplast] + 0.00342562 prot_P56779 [chloroplast] + 0.00150243 prot_P56781 [chloroplast] + 0.0025454 prot_P56782 [chloroplast] + 0.00239724 prot_P56790 [chloroplast] + 0.00163125 prot_P60129 [chloroplast] + 0.00139477 prot_P61839 [chloroplast] + 0.00161446 prot_P62095 [chloroplast] + 0.00152104 prot_P62100 [chloroplast] + 0.00138054 prot_P62109 [chloroplast] + 0.00172321 prot_P62113 [chloroplast] => O2, oxygen [chloroplast] + 4 H+, proton [thylakoidLumen] + 2 Plastoquinol-9 [chloroplast] | several | 1.10.3.9 | ATTanz_1_CG10110 and ATTanz_1_CG10590 and ATTanz_1_CG11250 and ATTanz_1_CG11570 and ATTanz_1_1G15490 and ATTanz_1_1G42390 and ATTanz_1_1G59910 and ATTanz_1_1G70640 and ATTanz_1_2G14190 and ATTanz_1_2G29960 and ATTanz_1_3G30260 and ATTanz_1_4G28350 and ATTanz_1_5G66040 and AtCg00070 and AtCg00080 and AtCg00220 and AtCg00270 and AtCg00300 and AtCg00550 and AtCg00560 and AtCg00570 and AtCg00580 and AtCg00690 and AtCg00700 | -
photosystem II | 2 H2O, water [chloroplast] + 4 H+, proton [chloroplast] + 4 Photon [chloroplast] + 2 Plastoquinone-9 [chloroplast] + 0.00847227 prot_G00024 [chloroplast] + 0.00585607 prot_G00137 [chloroplast] + 0.00852701 prot_G00232 [chloroplast] + 0.0043989 prot_G00284 [chloroplast] + 0.00411388 prot_G00503 [chloroplast] + 0.00354605 prot_G00579 [chloroplast] + 0.0105973 prot_G00800 [chloroplast] + 0.00334461 prot_G00816 [chloroplast] + 0.00721216 prot_G01079 [chloroplast] + 0.0170967 prot_G01601 [chloroplast] + 0.0266649 prot_G01698 [chloroplast] + 0.0118793 prot_G01706 [chloroplast] + 0.0033811 prot_G01765 [chloroplast] + 0.0144323 prot_P56761 [chloroplast] + 0.00342562 prot_P56779 [chloroplast] + 0.00150243 prot_P56781 [chloroplast] + 0.0025454 prot_P56782 [chloroplast] + 0.00239724 prot_P56790 [chloroplast] + 0.00163125 prot_P60129 [chloroplast] + 0.00139477 prot_P61839 [chloroplast] + 0.00161446 prot_P62095 [chloroplast] + 0.00152104 prot_P62100 [chloroplast] + 0.00138054 prot_P62109 [chloroplast] + 0.00172321 prot_P62113 [chloroplast] => O2, oxygen [chloroplast] + 4 H+, proton [thylakoidLumen] + 2 Plastoquinol-9 [chloroplast] | several | 1.10.3.9 | ATTanz_1_CG10190 and ATTanz_1_CG10540 and ATTanz_1_CG11030 and ATTanz_1_CG11360 and ATTanz_1_1G15490 and ATTanz_1_1G42390 and ATTanz_1_1G59910 and ATTanz_1_1G70640 and ATTanz_1_2G14190 and ATTanz_1_2G29960 and ATTanz_1_3G30260 and ATTanz_1_3G46540 and ATTanz_1_4G28350 and AtCg00070 and AtCg00080 and AtCg00220 and AtCg00270 and AtCg00300 and AtCg00550 and AtCg00560 and AtCg00570 and AtCg00580 and AtCg00690 and AtCg00700 | -
photosystem II | 2 H2O, water [chloroplast] + 4 H+, proton [chloroplast] + 4 Photon [chloroplast] + 2 Plastoquinone-9 [chloroplast] + 0.00847227 prot_G00024 [chloroplast] + 0.00585607 prot_G00137 [chloroplast] + 0.00852701 prot_G00232 [chloroplast] + 0.0043989 prot_G00284 [chloroplast] + 0.00411388 prot_G00503 [chloroplast] + 0.00354605 prot_G00579 [chloroplast] + 0.0105973 prot_G00800 [chloroplast] + 0.00334461 prot_G00816 [chloroplast] + 0.00721216 prot_G01079 [chloroplast] + 0.0033811 prot_G01568 [chloroplast] + 0.0266649 prot_G01698 [chloroplast] + 0.0118793 prot_G01706 [chloroplast] + 0.0170967 prot_G01731 [chloroplast] + 0.0144323 prot_P56761 [chloroplast] + 0.00342562 prot_P56779 [chloroplast] + 0.00150243 prot_P56781 [chloroplast] + 0.0025454 prot_P56782 [chloroplast] + 0.00239724 prot_P56790 [chloroplast] + 0.00163125 prot_P60129 [chloroplast] + 0.00139477 prot_P61839 [chloroplast] + 0.00161446 prot_P62095 [chloroplast] + 0.00152104 prot_P62100 [chloroplast] + 0.00138054 prot_P62109 [chloroplast] + 0.00172321 prot_P62113 [chloroplast] => O2, oxygen [chloroplast] + 4 H+, proton [thylakoidLumen] + 2 Plastoquinol-9 [chloroplast] | several | 1.10.3.9 | ATTanz_1_CG10190 and ATTanz_1_CG10540 and ATTanz_1_CG10940 and ATTanz_1_CG11450 and ATTanz_1_1G15490 and ATTanz_1_1G42390 and ATTanz_1_1G59910 and ATTanz_1_1G70640 and ATTanz_1_2G14190 and ATTanz_1_2G29960 and ATTanz_1_3G30260 and ATTanz_1_3G46540 and ATTanz_1_4G28350 and AtCg00070 and AtCg00080 and AtCg00220 and AtCg00270 and AtCg00300 and AtCg00550 and AtCg00560 and AtCg00570 and AtCg00580 and AtCg00690 and AtCg00700 | -
photosystem II | 2 H2O, water [chloroplast] + 4 H+, proton [chloroplast] + 4 Photon [chloroplast] + 2 Plastoquinone-9 [chloroplast] + 0.00847227 prot_G00024 [chloroplast] + 0.00585607 prot_G00137 [chloroplast] + 0.00852701 prot_G00232 [chloroplast] + 0.0043989 prot_G00284 [chloroplast] + 0.00411388 prot_G00503 [chloroplast] + 0.00354605 prot_G00579 [chloroplast] + 0.0105973 prot_G00800 [chloroplast] + 0.00334461 prot_G00816 [chloroplast] + 0.00721216 prot_G01079 [chloroplast] + 0.0170967 prot_G01639 [chloroplast] + 0.0266649 prot_G01698 [chloroplast] + 0.0118793 prot_G01706 [chloroplast] + 0.0033811 prot_G01722 [chloroplast] + 0.0144323 prot_P56761 [chloroplast] + 0.00342562 prot_P56779 [chloroplast] + 0.00150243 prot_P56781 [chloroplast] + 0.0025454 prot_P56782 [chloroplast] + 0.00239724 prot_P56790 [chloroplast] + 0.00163125 prot_P60129 [chloroplast] + 0.00139477 prot_P61839 [chloroplast] + 0.00161446 prot_P62095 [chloroplast] + 0.00152104 prot_P62100 [chloroplast] + 0.00138054 prot_P62109 [chloroplast] + 0.00172321 prot_P62113 [chloroplast] => O2, oxygen [chloroplast] + 4 H+, proton [thylakoidLumen] + 2 Plastoquinol-9 [chloroplast] | several | 1.10.3.9 | ATTanz_1_CG10190 and ATTanz_1_CG10540 and ATTanz_1_CG10930 and ATTanz_1_CG11460 and ATTanz_1_1G15490 and ATTanz_1_1G42390 and ATTanz_1_1G59910 and ATTanz_1_1G70640 and ATTanz_1_2G14190 and ATTanz_1_2G29960 and ATTanz_1_3G30260 and ATTanz_1_3G46540 and ATTanz_1_4G28350 and AtCg00070 and AtCg00080 and AtCg00220 and AtCg00270 and AtCg00300 and AtCg00550 and AtCg00560 and AtCg00570 and AtCg00580 and AtCg00690 and AtCg00700 | -
photosystem II | 2 H2O, water [chloroplast] + 4 H+, proton [chloroplast] + 4 Photon [chloroplast] + 2 Plastoquinone-9 [chloroplast] + 0.00847227 prot_G00024 [chloroplast] + 0.00585607 prot_G00137 [chloroplast] + 0.00852701 prot_G00232 [chloroplast] + 0.0043989 prot_G00284 [chloroplast] + 0.00411388 prot_G00503 [chloroplast] + 0.00354605 prot_G00579 [chloroplast] + 0.0105973 prot_G00800 [chloroplast] + 0.00334461 prot_G00816 [chloroplast] + 0.00721216 prot_G01079 [chloroplast] + 0.0170967 prot_G01639 [chloroplast] + 0.0033811 prot_G01684 [chloroplast] + 0.0118793 prot_G01706 [chloroplast] + 0.014829 prot_G01779 [chloroplast] + 0.0144323 prot_P56761 [chloroplast] + 0.00342562 prot_P56779 [chloroplast] + 0.00150243 prot_P56781 [chloroplast] + 0.0025454 prot_P56782 [chloroplast] + 0.00239724 prot_P56790 [chloroplast] + 0.00163125 prot_P60129 [chloroplast] + 0.00139477 prot_P61839 [chloroplast] + 0.00161446 prot_P62095 [chloroplast] + 0.00152104 prot_P62100 [chloroplast] + 0.00138054 prot_P62109 [chloroplast] + 0.00172321 prot_P62113 [chloroplast] => O2, oxygen [chloroplast] + 4 H+, proton [thylakoidLumen] + 2 Plastoquinol-9 [chloroplast] | several | 1.10.3.9 | ATTanz_1_CG10190 and ATTanz_1_CG10430 and ATTanz_1_CG10930 and ATTanz_1_CG11570 and ATTanz_1_1G15490 and ATTanz_1_1G42390 and ATTanz_1_1G59910 and ATTanz_1_1G70640 and ATTanz_1_2G14190 and ATTanz_1_2G29960 and ATTanz_1_3G30260 and ATTanz_1_3G46540 and ATTanz_1_4G28350 and AtCg00070 and AtCg00080 and AtCg00220 and AtCg00270 and AtCg00300 and AtCg00550 and AtCg00560 and AtCg00570 and AtCg00580 and AtCg00690 and AtCg00700 | -
photosystem II | 2 H2O, water [chloroplast] + 4 H+, proton [chloroplast] + 4 Photon [chloroplast] + 2 Plastoquinone-9 [chloroplast] + 0.00847227 prot_G00024 [chloroplast] + 0.00585607 prot_G00137 [chloroplast] + 0.00852701 prot_G00232 [chloroplast] + 0.0043989 prot_G00284 [chloroplast] + 0.00411388 prot_G00503 [chloroplast] + 0.00354605 prot_G00579 [chloroplast] + 0.0105973 prot_G00800 [chloroplast] + 0.00334461 prot_G00816 [chloroplast] + 0.00721216 prot_G01079 [chloroplast] + 0.0118793 prot_G01575 [chloroplast] + 0.0266649 prot_G01619 [chloroplast] + 0.0033811 prot_G01664 [chloroplast] + 0.0170967 prot_G01673 [chloroplast] + 0.0144323 prot_P56761 [chloroplast] + 0.00342562 prot_P56779 [chloroplast] + 0.00150243 prot_P56781 [chloroplast] + 0.0025454 prot_P56782 [chloroplast] + 0.00239724 prot_P56790 [chloroplast] + 0.00163125 prot_P60129 [chloroplast] + 0.00139477 prot_P61839 [chloroplast] + 0.00161446 prot_P62095 [chloroplast] + 0.00152104 prot_P62100 [chloroplast] + 0.00138054 prot_P62109 [chloroplast] + 0.00172321 prot_P62113 [chloroplast] => O2, oxygen [chloroplast] + 4 H+, proton [thylakoidLumen] + 2 Plastoquinol-9 [chloroplast] | several | 1.10.3.9 | ATTanz_1_CG10110 and ATTanz_1_CG10500 and ATTanz_1_CG11250 and ATTanz_1_CG11260 and ATTanz_1_1G15490 and ATTanz_1_1G42390 and ATTanz_1_1G59910 and ATTanz_1_1G70640 and ATTanz_1_2G14190 and ATTanz_1_2G29960 and ATTanz_1_3G30260 and ATTanz_1_3G46540 and ATTanz_1_4G28350 and AtCg00070 and AtCg00080 and AtCg00220 and AtCg00270 and AtCg00300 and AtCg00550 and AtCg00560 and AtCg00570 and AtCg00580 and AtCg00690 and AtCg00700 | -
photosystem II | 2 H2O, water [chloroplast] + 4 H+, proton [chloroplast] + 4 Photon [chloroplast] + 2 Plastoquinone-9 [chloroplast] + 0.00847227 prot_G00024 [chloroplast] + 0.00585607 prot_G00137 [chloroplast] + 0.00852701 prot_G00232 [chloroplast] + 0.0043989 prot_G00284 [chloroplast] + 0.00411388 prot_G00503 [chloroplast] + 0.00354605 prot_G00579 [chloroplast] + 0.0105973 prot_G00800 [chloroplast] + 0.00334461 prot_G00816 [chloroplast] + 0.00721216 prot_G01079 [chloroplast] + 0.0118793 prot_G01575 [chloroplast] + 0.0266649 prot_G01619 [chloroplast] + 0.0033811 prot_G01740 [chloroplast] + 0.0167511 prot_G01767 [chloroplast] + 0.0144323 prot_P56761 [chloroplast] + 0.00342562 prot_P56779 [chloroplast] + 0.00150243 prot_P56781 [chloroplast] + 0.0025454 prot_P56782 [chloroplast] + 0.00239724 prot_P56790 [chloroplast] + 0.00163125 prot_P60129 [chloroplast] + 0.00139477 prot_P61839 [chloroplast] + 0.00161446 prot_P62095 [chloroplast] + 0.00152104 prot_P62100 [chloroplast] + 0.00138054 prot_P62109 [chloroplast] + 0.00172321 prot_P62113 [chloroplast] => O2, oxygen [chloroplast] + 4 H+, proton [thylakoidLumen] + 2 Plastoquinol-9 [chloroplast] | several | 1.10.3.9 | ATTanz_1_CG10110 and ATTanz_1_CG10500 and ATTanz_1_CG11160 and ATTanz_1_CG11350 and ATTanz_1_1G15490 and ATTanz_1_1G42390 and ATTanz_1_1G59910 and ATTanz_1_1G70640 and ATTanz_1_2G14190 and ATTanz_1_2G29960 and ATTanz_1_3G30260 and ATTanz_1_3G46540 and ATTanz_1_4G28350 and AtCg00070 and AtCg00080 and AtCg00220 and AtCg00270 and AtCg00300 and AtCg00550 and AtCg00560 and AtCg00570 and AtCg00580 and AtCg00690 and AtCg00700 | -
photosystem II | 2 H2O, water [chloroplast] + 4 H+, proton [chloroplast] + 4 Photon [chloroplast] + 2 Plastoquinone-9 [chloroplast] + 0.00847227 prot_G00024 [chloroplast] + 0.00585607 prot_G00137 [chloroplast] + 0.00852701 prot_G00232 [chloroplast] + 0.0043989 prot_G00284 [chloroplast] + 0.00411388 prot_G00503 [chloroplast] + 0.00354605 prot_G00579 [chloroplast] + 0.0105973 prot_G00800 [chloroplast] + 0.00334461 prot_G00816 [chloroplast] + 0.00721216 prot_G01079 [chloroplast] + 0.0118793 prot_G01575 [chloroplast] + 0.0266649 prot_G01619 [chloroplast] + 0.0170967 prot_G01717 [chloroplast] + 0.0033811 prot_G01765 [chloroplast] + 0.0144323 prot_P56761 [chloroplast] + 0.00342562 prot_P56779 [chloroplast] + 0.00150243 prot_P56781 [chloroplast] + 0.0025454 prot_P56782 [chloroplast] + 0.00239724 prot_P56790 [chloroplast] + 0.00163125 prot_P60129 [chloroplast] + 0.00139477 prot_P61839 [chloroplast] + 0.00161446 prot_P62095 [chloroplast] + 0.00152104 prot_P62100 [chloroplast] + 0.00138054 prot_P62109 [chloroplast] + 0.00172321 prot_P62113 [chloroplast] => O2, oxygen [chloroplast] + 4 H+, proton [thylakoidLumen] + 2 Plastoquinol-9 [chloroplast] | several | 1.10.3.9 | ATTanz_1_CG10110 and ATTanz_1_CG10500 and ATTanz_1_CG11150 and ATTanz_1_CG11360 and ATTanz_1_1G15490 and ATTanz_1_1G42390 and ATTanz_1_1G59910 and ATTanz_1_1G70640 and ATTanz_1_2G14190 and ATTanz_1_2G29960 and ATTanz_1_3G30260 and ATTanz_1_3G46540 and ATTanz_1_4G28350 and AtCg00070 and AtCg00080 and AtCg00220 and AtCg00270 and AtCg00300 and AtCg00550 and AtCg00560 and AtCg00570 and AtCg00580 and AtCg00690 and AtCg00700 | -
photosystem II | 2 H2O, water [chloroplast] + 4 H+, proton [chloroplast] + 4 Photon [chloroplast] + 2 Plastoquinone-9 [chloroplast] + 0.00847227 prot_G00024 [chloroplast] + 0.00585607 prot_G00137 [chloroplast] + 0.00852701 prot_G00232 [chloroplast] + 0.0043989 prot_G00284 [chloroplast] + 0.00411388 prot_G00503 [chloroplast] + 0.00354605 prot_G00579 [chloroplast] + 0.0105973 prot_G00800 [chloroplast] + 0.00334461 prot_G00816 [chloroplast] + 0.00721216 prot_G01079 [chloroplast] + 0.0033811 prot_G01636 [chloroplast] + 0.0266649 prot_G01696 [chloroplast] + 0.0118793 prot_G01726 [chloroplast] + 0.0170967 prot_G01731 [chloroplast] + 0.0144323 prot_P56761 [chloroplast] + 0.00342562 prot_P56779 [chloroplast] + 0.00150243 prot_P56781 [chloroplast] + 0.0025454 prot_P56782 [chloroplast] + 0.00239724 prot_P56790 [chloroplast] + 0.00163125 prot_P60129 [chloroplast] + 0.00139477 prot_P61839 [chloroplast] + 0.00161446 prot_P62095 [chloroplast] + 0.00152104 prot_P62100 [chloroplast] + 0.00138054 prot_P62109 [chloroplast] + 0.00172321 prot_P62113 [chloroplast] => O2, oxygen [chloroplast] + 4 H+, proton [thylakoidLumen] + 2 Plastoquinol-9 [chloroplast] | several | 1.10.3.9 | ATTanz_1_CG10040 and ATTanz_1_CG10590 and ATTanz_1_CG11040 and ATTanz_1_CG11450 and ATTanz_1_1G15490 and ATTanz_1_1G42390 and ATTanz_1_1G59910 and ATTanz_1_1G70640 and ATTanz_1_2G14190 and ATTanz_1_2G29960 and ATTanz_1_3G30260 and ATTanz_1_3G46540 and ATTanz_1_4G28350 and AtCg00070 and AtCg00080 and AtCg00220 and AtCg00270 and AtCg00300 and AtCg00550 and AtCg00560 and AtCg00570 and AtCg00580 and AtCg00690 and AtCg00700 | -
photosystem II | 2 H2O, water [chloroplast] + 4 H+, proton [chloroplast] + 4 Photon [chloroplast] + 2 Plastoquinone-9 [chloroplast] + 0.00847227 prot_G00024 [chloroplast] + 0.00585607 prot_G00137 [chloroplast] + 0.00852701 prot_G00232 [chloroplast] + 0.0043989 prot_G00284 [chloroplast] + 0.00411388 prot_G00503 [chloroplast] + 0.00354605 prot_G00579 [chloroplast] + 0.0105973 prot_G00800 [chloroplast] + 0.00334461 prot_G00816 [chloroplast] + 0.00721216 prot_G01079 [chloroplast] + 0.0170967 prot_G01601 [chloroplast] + 0.0266649 prot_G01696 [chloroplast] + 0.0033811 prot_G01722 [chloroplast] + 0.0118793 prot_G01726 [chloroplast] + 0.0144323 prot_P56761 [chloroplast] + 0.00342562 prot_P56779 [chloroplast] + 0.00150243 prot_P56781 [chloroplast] + 0.0025454 prot_P56782 [chloroplast] + 0.00239724 prot_P56790 [chloroplast] + 0.00163125 prot_P60129 [chloroplast] + 0.00139477 prot_P61839 [chloroplast] + 0.00161446 prot_P62095 [chloroplast] + 0.00152104 prot_P62100 [chloroplast] + 0.00138054 prot_P62109 [chloroplast] + 0.00172321 prot_P62113 [chloroplast] => O2, oxygen [chloroplast] + 4 H+, proton [thylakoidLumen] + 2 Plastoquinol-9 [chloroplast] | several | 1.10.3.9 | ATTanz_1_CG10040 and ATTanz_1_CG10590 and ATTanz_1_CG11030 and ATTanz_1_CG11460 and ATTanz_1_1G15490 and ATTanz_1_1G42390 and ATTanz_1_1G59910 and ATTanz_1_1G70640 and ATTanz_1_2G14190 and ATTanz_1_2G29960 and ATTanz_1_3G30260 and ATTanz_1_3G46540 and ATTanz_1_4G28350 and AtCg00070 and AtCg00080 and AtCg00220 and AtCg00270 and AtCg00300 and AtCg00550 and AtCg00560 and AtCg00570 and AtCg00580 and AtCg00690 and AtCg00700 | -
photosystem II | 2 H2O, water [chloroplast] + 4 H+, proton [chloroplast] + 4 Photon [chloroplast] + 2 Plastoquinone-9 [chloroplast] + 0.00847227 prot_G00024 [chloroplast] + 0.00585607 prot_G00137 [chloroplast] + 0.00852701 prot_G00232 [chloroplast] + 0.0043989 prot_G00284 [chloroplast] + 0.00411388 prot_G00503 [chloroplast] + 0.00354605 prot_G00579 [chloroplast] + 0.0105973 prot_G00800 [chloroplast] + 0.00334461 prot_G00816 [chloroplast] + 0.00721216 prot_G01079 [chloroplast] + 0.0118793 prot_G01589 [chloroplast] + 0.0266649 prot_G01619 [chloroplast] + 0.0170967 prot_G01717 [chloroplast] + 0.0033811 prot_G01740 [chloroplast] + 0.0144323 prot_P56761 [chloroplast] + 0.00342562 prot_P56779 [chloroplast] + 0.00150243 prot_P56781 [chloroplast] + 0.0025454 prot_P56782 [chloroplast] + 0.00239724 prot_P56790 [chloroplast] + 0.00163125 prot_P60129 [chloroplast] + 0.00139477 prot_P61839 [chloroplast] + 0.00161446 prot_P62095 [chloroplast] + 0.00152104 prot_P62100 [chloroplast] + 0.00138054 prot_P62109 [chloroplast] + 0.00172321 prot_P62113 [chloroplast] => O2, oxygen [chloroplast] + 4 H+, proton [thylakoidLumen] + 2 Plastoquinol-9 [chloroplast] | several | 1.10.3.9 | ATTanz_1_CG10300 and ATTanz_1_CG10500 and ATTanz_1_CG11150 and ATTanz_1_CG11160 and ATTanz_1_1G15490 and ATTanz_1_1G42390 and ATTanz_1_1G59910 and ATTanz_1_1G70640 and ATTanz_1_2G14190 and ATTanz_1_2G29960 and ATTanz_1_3G30260 and ATTanz_1_3G46540 and ATTanz_1_4G28350 and AtCg00070 and AtCg00080 and AtCg00220 and AtCg00270 and AtCg00300 and AtCg00550 and AtCg00560 and AtCg00570 and AtCg00580 and AtCg00690 and AtCg00700 | -
photosystem II | 2 H2O, water [chloroplast] + 4 H+, proton [chloroplast] + 4 Photon [chloroplast] + 2 Plastoquinone-9 [chloroplast] + 0.00847227 prot_G00024 [chloroplast] + 0.00585607 prot_G00137 [chloroplast] + 0.00852701 prot_G00232 [chloroplast] + 0.0043989 prot_G00284 [chloroplast] + 0.00411388 prot_G00503 [chloroplast] + 0.00354605 prot_G00579 [chloroplast] + 0.00334461 prot_G00816 [chloroplast] + 0.00721216 prot_G01079 [chloroplast] + 0.0106338 prot_G01365 [chloroplast] + 0.0118793 prot_G01575 [chloroplast] + 0.0266649 prot_G01619 [chloroplast] + 0.0033811 prot_G01722 [chloroplast] + 0.0170967 prot_G01731 [chloroplast] + 0.0144323 prot_P56761 [chloroplast] + 0.00342562 prot_P56779 [chloroplast] + 0.00150243 prot_P56781 [chloroplast] + 0.0025454 prot_P56782 [chloroplast] + 0.00239724 prot_P56790 [chloroplast] + 0.00163125 prot_P60129 [chloroplast] + 0.00139477 prot_P61839 [chloroplast] + 0.00161446 prot_P62095 [chloroplast] + 0.00152104 prot_P62100 [chloroplast] + 0.00138054 prot_P62109 [chloroplast] + 0.00172321 prot_P62113 [chloroplast] => O2, oxygen [chloroplast] + 4 H+, proton [thylakoidLumen] + 2 Plastoquinol-9 [chloroplast] | several | 1.10.3.9 | ATTanz_1_CG10110 and ATTanz_1_CG10500 and ATTanz_1_CG11450 and ATTanz_1_CG11460 and ATTanz_1_1G15490 and ATTanz_1_1G42390 and ATTanz_1_1G59910 and ATTanz_1_1G70640 and ATTanz_1_2G14190 and ATTanz_1_2G29960 and ATTanz_1_3G30260 and ATTanz_1_4G28350 and ATTanz_1_5G66040 and AtCg00070 and AtCg00080 and AtCg00220 and AtCg00270 and AtCg00300 and AtCg00550 and AtCg00560 and AtCg00570 and AtCg00580 and AtCg00690 and AtCg00700 | -
photosystem II | 2 H2O, water [chloroplast] + 4 H+, proton [chloroplast] + 4 Photon [chloroplast] + 2 Plastoquinone-9 [chloroplast] + 0.00847227 prot_G00024 [chloroplast] + 0.00585607 prot_G00137 [chloroplast] + 0.00852701 prot_G00232 [chloroplast] + 0.0043989 prot_G00284 [chloroplast] + 0.00411388 prot_G00503 [chloroplast] + 0.00354605 prot_G00579 [chloroplast] + 0.0105973 prot_G00800 [chloroplast] + 0.00334461 prot_G00816 [chloroplast] + 0.00721216 prot_G01079 [chloroplast] + 0.0033811 prot_G01636 [chloroplast] + 0.0118793 prot_G01706 [chloroplast] + 0.0170967 prot_G01731 [chloroplast] + 0.014829 prot_G01779 [chloroplast] + 0.0144323 prot_P56761 [chloroplast] + 0.00342562 prot_P56779 [chloroplast] + 0.00150243 prot_P56781 [chloroplast] + 0.0025454 prot_P56782 [chloroplast] + 0.00239724 prot_P56790 [chloroplast] + 0.00163125 prot_P60129 [chloroplast] + 0.00139477 prot_P61839 [chloroplast] + 0.00161446 prot_P62095 [chloroplast] + 0.00152104 prot_P62100 [chloroplast] + 0.00138054 prot_P62109 [chloroplast] + 0.00172321 prot_P62113 [chloroplast] => O2, oxygen [chloroplast] + 4 H+, proton [thylakoidLumen] + 2 Plastoquinol-9 [chloroplast] | several | 1.10.3.9 | ATTanz_1_CG10190 and ATTanz_1_CG10430 and ATTanz_1_CG11040 and ATTanz_1_CG11450 and ATTanz_1_1G15490 and ATTanz_1_1G42390 and ATTanz_1_1G59910 and ATTanz_1_1G70640 and ATTanz_1_2G14190 and ATTanz_1_2G29960 and ATTanz_1_3G30260 and ATTanz_1_3G46540 and ATTanz_1_4G28350 and AtCg00070 and AtCg00080 and AtCg00220 and AtCg00270 and AtCg00300 and AtCg00550 and AtCg00560 and AtCg00570 and AtCg00580 and AtCg00690 and AtCg00700 | -
photosystem II | 2 H2O, water [chloroplast] + 4 H+, proton [chloroplast] + 4 Photon [chloroplast] + 2 Plastoquinone-9 [chloroplast] + 0.00847227 prot_G00024 [chloroplast] + 0.00585607 prot_G00137 [chloroplast] + 0.00852701 prot_G00232 [chloroplast] + 0.0043989 prot_G00284 [chloroplast] + 0.00411388 prot_G00503 [chloroplast] + 0.00354605 prot_G00579 [chloroplast] + 0.0105973 prot_G00800 [chloroplast] + 0.00334461 prot_G00816 [chloroplast] + 0.00721216 prot_G01079 [chloroplast] + 0.0170967 prot_G01601 [chloroplast] + 0.0118793 prot_G01706 [chloroplast] + 0.0033811 prot_G01722 [chloroplast] + 0.014829 prot_G01779 [chloroplast] + 0.0144323 prot_P56761 [chloroplast] + 0.00342562 prot_P56779 [chloroplast] + 0.00150243 prot_P56781 [chloroplast] + 0.0025454 prot_P56782 [chloroplast] + 0.00239724 prot_P56790 [chloroplast] + 0.00163125 prot_P60129 [chloroplast] + 0.00139477 prot_P61839 [chloroplast] + 0.00161446 prot_P62095 [chloroplast] + 0.00152104 prot_P62100 [chloroplast] + 0.00138054 prot_P62109 [chloroplast] + 0.00172321 prot_P62113 [chloroplast] => O2, oxygen [chloroplast] + 4 H+, proton [thylakoidLumen] + 2 Plastoquinol-9 [chloroplast] | several | 1.10.3.9 | ATTanz_1_CG10190 and ATTanz_1_CG10430 and ATTanz_1_CG11030 and ATTanz_1_CG11460 and ATTanz_1_1G15490 and ATTanz_1_1G42390 and ATTanz_1_1G59910 and ATTanz_1_1G70640 and ATTanz_1_2G14190 and ATTanz_1_2G29960 and ATTanz_1_3G30260 and ATTanz_1_3G46540 and ATTanz_1_4G28350 and AtCg00070 and AtCg00080 and AtCg00220 and AtCg00270 and AtCg00300 and AtCg00550 and AtCg00560 and AtCg00570 and AtCg00580 and AtCg00690 and AtCg00700 | -
photosystem II | 2 H2O, water [chloroplast] + 4 H+, proton [chloroplast] + 4 Photon [chloroplast] + 2 Plastoquinone-9 [chloroplast] + 0.00847227 prot_G00024 [chloroplast] + 0.00585607 prot_G00137 [chloroplast] + 0.00852701 prot_G00232 [chloroplast] + 0.0043989 prot_G00284 [chloroplast] + 0.00411388 prot_G00503 [chloroplast] + 0.00354605 prot_G00579 [chloroplast] + 0.0105973 prot_G00800 [chloroplast] + 0.00334461 prot_G00816 [chloroplast] + 0.00721216 prot_G01079 [chloroplast] + 0.0118793 prot_G01575 [chloroplast] + 0.0170967 prot_G01673 [chloroplast] + 0.0266649 prot_G01696 [chloroplast] + 0.0033811 prot_G01740 [chloroplast] + 0.0144323 prot_P56761 [chloroplast] + 0.00342562 prot_P56779 [chloroplast] + 0.00150243 prot_P56781 [chloroplast] + 0.0025454 prot_P56782 [chloroplast] + 0.00239724 prot_P56790 [chloroplast] + 0.00163125 prot_P60129 [chloroplast] + 0.00139477 prot_P61839 [chloroplast] + 0.00161446 prot_P62095 [chloroplast] + 0.00152104 prot_P62100 [chloroplast] + 0.00138054 prot_P62109 [chloroplast] + 0.00172321 prot_P62113 [chloroplast] => O2, oxygen [chloroplast] + 4 H+, proton [thylakoidLumen] + 2 Plastoquinol-9 [chloroplast] | several | 1.10.3.9 | ATTanz_1_CG10110 and ATTanz_1_CG10590 and ATTanz_1_CG11160 and ATTanz_1_CG11250 and ATTanz_1_1G15490 and ATTanz_1_1G42390 and ATTanz_1_1G59910 and ATTanz_1_1G70640 and ATTanz_1_2G14190 and ATTanz_1_2G29960 and ATTanz_1_3G30260 and ATTanz_1_3G46540 and ATTanz_1_4G28350 and AtCg00070 and AtCg00080 and AtCg00220 and AtCg00270 and AtCg00300 and AtCg00550 and AtCg00560 and AtCg00570 and AtCg00580 and AtCg00690 and AtCg00700 | -
photosystem II | 2 H2O, water [chloroplast] + 4 H+, proton [chloroplast] + 4 Photon [chloroplast] + 2 Plastoquinone-9 [chloroplast] + 0.00847227 prot_G00024 [chloroplast] + 0.00585607 prot_G00137 [chloroplast] + 0.00852701 prot_G00232 [chloroplast] + 0.0043989 prot_G00284 [chloroplast] + 0.00411388 prot_G00503 [chloroplast] + 0.00354605 prot_G00579 [chloroplast] + 0.0105973 prot_G00800 [chloroplast] + 0.00334461 prot_G00816 [chloroplast] + 0.00721216 prot_G01079 [chloroplast] + 0.0118793 prot_G01575 [chloroplast] + 0.0033811 prot_G01664 [chloroplast] + 0.0266649 prot_G01696 [chloroplast] + 0.0170967 prot_G01717 [chloroplast] + 0.0144323 prot_P56761 [chloroplast] + 0.00342562 prot_P56779 [chloroplast] + 0.00150243 prot_P56781 [chloroplast] + 0.0025454 prot_P56782 [chloroplast] + 0.00239724 prot_P56790 [chloroplast] + 0.00163125 prot_P60129 [chloroplast] + 0.00139477 prot_P61839 [chloroplast] + 0.00161446 prot_P62095 [chloroplast] + 0.00152104 prot_P62100 [chloroplast] + 0.00138054 prot_P62109 [chloroplast] + 0.00172321 prot_P62113 [chloroplast] => O2, oxygen [chloroplast] + 4 H+, proton [thylakoidLumen] + 2 Plastoquinol-9 [chloroplast] | several | 1.10.3.9 | ATTanz_1_CG10110 and ATTanz_1_CG10590 and ATTanz_1_CG11150 and ATTanz_1_CG11260 and ATTanz_1_1G15490 and ATTanz_1_1G42390 and ATTanz_1_1G59910 and ATTanz_1_1G70640 and ATTanz_1_2G14190 and ATTanz_1_2G29960 and ATTanz_1_3G30260 and ATTanz_1_3G46540 and ATTanz_1_4G28350 and AtCg00070 and AtCg00080 and AtCg00220 and AtCg00270 and AtCg00300 and AtCg00550 and AtCg00560 and AtCg00570 and AtCg00580 and AtCg00690 and AtCg00700 | -
photosystem II | 2 H2O, water [chloroplast] + 4 H+, proton [chloroplast] + 4 Photon [chloroplast] + 2 Plastoquinone-9 [chloroplast] + 0.00847227 prot_G00024 [chloroplast] + 0.00585607 prot_G00137 [chloroplast] + 0.00852701 prot_G00232 [chloroplast] + 0.0043989 prot_G00284 [chloroplast] + 0.00411388 prot_G00503 [chloroplast] + 0.00354605 prot_G00579 [chloroplast] + 0.0105973 prot_G00800 [chloroplast] + 0.00334461 prot_G00816 [chloroplast] + 0.00721216 prot_G01079 [chloroplast] + 0.0118793 prot_G01575 [chloroplast] + 0.0266649 prot_G01619 [chloroplast] + 0.0170967 prot_G01639 [chloroplast] + 0.0033811 prot_G01684 [chloroplast] + 0.0144323 prot_P56761 [chloroplast] + 0.00342562 prot_P56779 [chloroplast] + 0.00150243 prot_P56781 [chloroplast] + 0.0025454 prot_P56782 [chloroplast] + 0.00239724 prot_P56790 [chloroplast] + 0.00163125 prot_P60129 [chloroplast] + 0.00139477 prot_P61839 [chloroplast] + 0.00161446 prot_P62095 [chloroplast] + 0.00152104 prot_P62100 [chloroplast] + 0.00138054 prot_P62109 [chloroplast] + 0.00172321 prot_P62113 [chloroplast] => O2, oxygen [chloroplast] + 4 H+, proton [thylakoidLumen] + 2 Plastoquinol-9 [chloroplast] | several | 1.10.3.9 | ATTanz_1_CG10110 and ATTanz_1_CG10500 and ATTanz_1_CG10930 and ATTanz_1_CG11570 and ATTanz_1_1G15490 and ATTanz_1_1G42390 and ATTanz_1_1G59910 and ATTanz_1_1G70640 and ATTanz_1_2G14190 and ATTanz_1_2G29960 and ATTanz_1_3G30260 and ATTanz_1_3G46540 and ATTanz_1_4G28350 and AtCg00070 and AtCg00080 and AtCg00220 and AtCg00270 and AtCg00300 and AtCg00550 and AtCg00560 and AtCg00570 and AtCg00580 and AtCg00690 and AtCg00700 | -
photosystem II | 2 H2O, water [chloroplast] + 4 H+, proton [chloroplast] + 4 Photon [chloroplast] + 2 Plastoquinone-9 [chloroplast] + 0.00847227 prot_G00024 [chloroplast] + 0.00585607 prot_G00137 [chloroplast] + 0.00852701 prot_G00232 [chloroplast] + 0.0043989 prot_G00284 [chloroplast] + 0.00411388 prot_G00503 [chloroplast] + 0.00354605 prot_G00579 [chloroplast] + 0.0105973 prot_G00800 [chloroplast] + 0.00334461 prot_G00816 [chloroplast] + 0.00721216 prot_G01079 [chloroplast] + 0.0106965 prot_G01588 [chloroplast] + 0.0170967 prot_G01717 [chloroplast] + 0.0033811 prot_G01740 [chloroplast] + 0.014829 prot_G01779 [chloroplast] + 0.0144323 prot_P56761 [chloroplast] + 0.00342562 prot_P56779 [chloroplast] + 0.00150243 prot_P56781 [chloroplast] + 0.0025454 prot_P56782 [chloroplast] + 0.00239724 prot_P56790 [chloroplast] + 0.00163125 prot_P60129 [chloroplast] + 0.00139477 prot_P61839 [chloroplast] + 0.00161446 prot_P62095 [chloroplast] + 0.00152104 prot_P62100 [chloroplast] + 0.00138054 prot_P62109 [chloroplast] + 0.00172321 prot_P62113 [chloroplast] => O2, oxygen [chloroplast] + 4 H+, proton [thylakoidLumen] + 2 Plastoquinol-9 [chloroplast] | several | 1.10.3.9 | ATTanz_1_CG10360 and ATTanz_1_CG10430 and ATTanz_1_CG11150 and ATTanz_1_CG11160 and ATTanz_1_1G15490 and ATTanz_1_1G42390 and ATTanz_1_1G59910 and ATTanz_1_1G70640 and ATTanz_1_2G14190 and ATTanz_1_2G29960 and ATTanz_1_3G30260 and ATTanz_1_3G46540 and ATTanz_1_4G28350 and AtCg00070 and AtCg00080 and AtCg00220 and AtCg00270 and AtCg00300 and AtCg00550 and AtCg00560 and AtCg00570 and AtCg00580 and AtCg00690 and AtCg00700 | -
photosystem II | 2 H2O, water [chloroplast] + 4 H+, proton [chloroplast] + 4 Photon [chloroplast] + 2 Plastoquinone-9 [chloroplast] + 0.00847227 prot_G00024 [chloroplast] + 0.00585607 prot_G00137 [chloroplast] + 0.00852701 prot_G00232 [chloroplast] + 0.0043989 prot_G00284 [chloroplast] + 0.00411388 prot_G00503 [chloroplast] + 0.00354605 prot_G00579 [chloroplast] + 0.0105973 prot_G00800 [chloroplast] + 0.00334461 prot_G00816 [chloroplast] + 0.00721216 prot_G01079 [chloroplast] + 0.0162694 prot_G01576 [chloroplast] + 0.0118793 prot_G01589 [chloroplast] + 0.0266649 prot_G01619 [chloroplast] + 0.0033811 prot_G01684 [chloroplast] + 0.0144323 prot_P56761 [chloroplast] + 0.00342562 prot_P56779 [chloroplast] + 0.00150243 prot_P56781 [chloroplast] + 0.0025454 prot_P56782 [chloroplast] + 0.00239724 prot_P56790 [chloroplast] + 0.00163125 prot_P60129 [chloroplast] + 0.00139477 prot_P61839 [chloroplast] + 0.00161446 prot_P62095 [chloroplast] + 0.00152104 prot_P62100 [chloroplast] + 0.00138054 prot_P62109 [chloroplast] + 0.00172321 prot_P62113 [chloroplast] => O2, oxygen [chloroplast] + 4 H+, proton [thylakoidLumen] + 2 Plastoquinol-9 [chloroplast] | several | 1.10.3.9 | ATTanz_1_CG10300 and ATTanz_1_CG10500 and ATTanz_1_CG10730 and ATTanz_1_CG11570 and ATTanz_1_1G15490 and ATTanz_1_1G42390 and ATTanz_1_1G59910 and ATTanz_1_1G70640 and ATTanz_1_2G14190 and ATTanz_1_2G29960 and ATTanz_1_3G30260 and ATTanz_1_3G46540 and ATTanz_1_4G28350 and AtCg00070 and AtCg00080 and AtCg00220 and AtCg00270 and AtCg00300 and AtCg00550 and AtCg00560 and AtCg00570 and AtCg00580 and AtCg00690 and AtCg00700 | -
photosystem II | 2 H2O, water [chloroplast] + 4 H+, proton [chloroplast] + 4 Photon [chloroplast] + 2 Plastoquinone-9 [chloroplast] + 0.00847227 prot_G00024 [chloroplast] + 0.00585607 prot_G00137 [chloroplast] + 0.00852701 prot_G00232 [chloroplast] + 0.0043989 prot_G00284 [chloroplast] + 0.00411388 prot_G00503 [chloroplast] + 0.00354605 prot_G00579 [chloroplast] + 0.0105973 prot_G00800 [chloroplast] + 0.00334461 prot_G00816 [chloroplast] + 0.00721216 prot_G01079 [chloroplast] + 0.0266649 prot_G01619 [chloroplast] + 0.0170967 prot_G01673 [chloroplast] + 0.0118793 prot_G01706 [chloroplast] + 0.0033811 prot_G01740 [chloroplast] + 0.0144323 prot_P56761 [chloroplast] + 0.00342562 prot_P56779 [chloroplast] + 0.00150243 prot_P56781 [chloroplast] + 0.0025454 prot_P56782 [chloroplast] + 0.00239724 prot_P56790 [chloroplast] + 0.00163125 prot_P60129 [chloroplast] + 0.00139477 prot_P61839 [chloroplast] + 0.00161446 prot_P62095 [chloroplast] + 0.00152104 prot_P62100 [chloroplast] + 0.00138054 prot_P62109 [chloroplast] + 0.00172321 prot_P62113 [chloroplast] => O2, oxygen [chloroplast] + 4 H+, proton [thylakoidLumen] + 2 Plastoquinol-9 [chloroplast] | several | 1.10.3.9 | ATTanz_1_CG10190 and ATTanz_1_CG10500 and ATTanz_1_CG11160 and ATTanz_1_CG11250 and ATTanz_1_1G15490 and ATTanz_1_1G42390 and ATTanz_1_1G59910 and ATTanz_1_1G70640 and ATTanz_1_2G14190 and ATTanz_1_2G29960 and ATTanz_1_3G30260 and ATTanz_1_3G46540 and ATTanz_1_4G28350 and AtCg00070 and AtCg00080 and AtCg00220 and AtCg00270 and AtCg00300 and AtCg00550 and AtCg00560 and AtCg00570 and AtCg00580 and AtCg00690 and AtCg00700 | -

Subsystem: Lightreactions